One subsystem of reconC (resendislab/Modeling_Heterogeneity_Cancer_Metabolism_MICOM), a genome-scale metabolic model of Homo sapiens: 3 reactions and 1 gene.

reaction | equation | compartment | EC | gene rule | PMID
N-acetylneuraminate transport into lysososme | proton [cytoplasm] + N-acetylneuraminate [cytoplasm] <=> proton [lysosome] + N-acetylneuraminate [lysosome] | several | - | SLC17A5 [HGNC:10933] | 2768261, 10581036, 2768266
glucuronate transport into lysososme | proton [cytoplasm] + D-glucuronate [cytoplasm] <=> proton [lysosome] + D-glucuronate [lysosome] | several | - | SLC17A5 [HGNC:10933] | 2768261, 10581036, 2768266
iduronate transport into lysososme | proton [cytoplasm] + aldehydo-L-iduronate [cytoplasm] <=> proton [lysosome] + aldehydo-L-iduronate [lysosome] | several | - | SLC17A5 [HGNC:10933] | 2768261, 10581036, 2768266, 9852127

Subsystem: Transport, lysosomal